Path2Models BMID000000141999: Nicotinate and nicotinamide metabolism
Organism: Pseudomonas stutzeri (strain A1501)
24 reactions and 29 genes.
The model assigns no subsystems; reactions are grouped by the KEGG pathway of their KEGG reaction, so a group may be only a fragment of its pathway. Arrows are two-way because the pipeline did not curate directions.

- H(+) + hydrogen peroxide + Iminoaspartate <-> dioxygen + L-aspartate(1-) in the intracellular. L-aspartate:oxygen oxidoreductase (EC 1.4.3.16), encoded by PST_1222 or MetaCyc_GJER_1222_MONOMER.
- H(+) + H(+) + Iminoaspartate + NADPH <-> L-aspartate(1-) + NADP(+) in the intracellular. L-aspartate:NADP+ oxidoreductase (deaminating) (EC 1.4.1.21), encoded by PST_1222.
- H(+) + H(+) + NADH(2-) + Iminoaspartate <-> L-aspartate(1-) + NAD(+) in the intracellular. L-aspartate:NAD+ oxidoreductase (deaminating) (EC 1.4.1.21), encoded by PST_1222.
- H(+) + diphosphate(3-) + AMP + NAD(+) <-> NH4(+) + ATP + deamido-NAD(2-) in the intracellular. deamido-NAD+:ammonia ligase (AMP-forming) (EC 6.3.1.5, 6.3.5.1), encoded by PST_1831 or MetaCyc_GJER_1830_MONOMER.
- H2O + deamido-NAD(2-) <-> 2 H(+) + AMP + nicotinate beta-D-ribonucleotide in the intracellular. Deamino-NAD+ nucleotidohydrolase (EC 3.6.1.22, 3.6.1.9), encoded by PST_2247.
- 2 H(+) + 5-phosphoribosyl diphosphate + quinolinate(2-) <-> diphosphate(3-) + CO(2) + nicotinate beta-D-ribonucleotide in the intracellular. Nicotinate-nucleotide:pyrophosphate phosphoribosyltransferase (carboxylating) (EC 2.4.2.19), encoded by PST_3633 or MetaCyc_GJER_3628_MONOMER.
- nicotinate beta-D-ribonucleotide + H2O <-> beta-D-ribosylnicotinate + phosphate in the intracellular. Nicotinate D-ribonucleotide phosphohydrolase (EC 3.1.3.5), encoded by PST_1568 or PST_4140.
- H(+) + nicotinate beta-D-ribonucleotide + ATP <-> diphosphate(3-) + deamido-NAD(2-) in the intracellular. ATP:nicotinamide-nucleotide adenylyltransferase (EC 2.7.7.1, 2.7.7.18), encoded by PST_3784 or MetaCyc_GJER_3779_MONOMER.
- H2O + ATP + deamido-NAD(2-) + L-glutamine zwitterion <-> H(+) + diphosphate(3-) + AMP + NAD(+) + L-glutamate in the intracellular. Deamido-NAD+:L-glutamine amido-ligase (AMP-forming) (EC 6.3.1.5, 6.3.5.1), encoded by PST_1831 or MetaCyc_GJER_1830_MONOMER.
- H2O + NAD(+) <-> 2 H(+) + AMP + beta-nicotinamide D-ribonucleotide in the intracellular. NAD+ phosphohydrolase (EC 3.6.1.22, 3.6.1.9, 6.5.1.2), encoded by PST_2247 or MetaCyc_GJER_2242_MONOMER.
- H(+) + ATP + beta-nicotinamide D-ribonucleotide <-> diphosphate(3-) + NAD(+) in the intracellular. ATP:nicotinamide-nucleotide adenylyltransferase (EC 2.7.7.1, 2.7.7.18), encoded by PST_3784 or MetaCyc_GJER_2222_MONOMER.
- H(+) + NADP(+) + ADP <-> ATP + NAD(+) in the intracellular. ATP:NAD+ 2'-phosphotransferase (EC 2.7.1.23), encoded by PST_2420 or PST_0122 or PST_0123 or PST_0124 or PST_2647 or MetaCyc_GJER_2416_MONOMER.
- NADPH + NAD(+) <-> NADH(2-) + NADP(+) in the intracellular. NADPH:NAD+ oxidoreductase (EC 1.6.1.1, 1.6.1.2), encoded by PST_2647 or PST_0122 or PST_0123 or PST_0124 or PST_2420 or MetaCyc_GJER_122_MONOMER or MetaCyc_GJER_123_MONOMER or MetaCyc_GJER_124_MONOMER or MetaCyc_GJER_2642_MONOMER.
- 2 H(+) + 2 NADH(2-) + dioxygen + 4-(6-hydroxypyridin-3-yl)-4-oxobutanoate <-> 4-oxobutanoate + H2O + 2 NAD(+) + pyridine-2,5-diol in the intracellular. 6-hydroxy-3-succinoylpyridine hydrolase (EC 1.14.13.163, 3.7.1.-), no gene assigned.
- H(+) + N-formylmaleamate <-> dioxygen + pyridine-2,5-diol in the intracellular. 2,5-dihydroxypyridine:oxygen 5,6-oxidoreductase (EC 1.13.11.9), no gene assigned.
- H2O + NADP(+) <-> NAD(+) + phosphate in the intracellular. NADP+ 2'-phosphohydrolase (EC 3.1.3.-), no gene assigned.
- H(+) + nicotinate + 5-phosphoribosyl diphosphate <-> diphosphate(3-) + nicotinate beta-D-ribonucleotide in the intracellular. Nicotinate D-ribonucleotide:diphosphate phosphoribosyltransferase (EC 2.4.2.11), encoded by PST_3125 or MetaCyc_GJER_3119_MONOMER.
- H2O + beta-nicotinamide D-ribonucleotide <-> beta-nicotinamide D-riboside + phosphate in the intracellular. Nicotinamide ribonucleotide phosphohydrolase (EC 3.1.3.5), encoded by PST_1568 or PST_4140 or MetaCyc_GJER_4135_MONOMER.
- H(+) + beta-nicotinamide D-ribonucleotide + ADP <-> beta-nicotinamide D-riboside + ATP in the intracellular. ATP:N-ribosylnicotinamide 5'-phosphotransferase (EC 2.7.1.22), no gene assigned.
- H2O + nicotinamide <-> NH4(+) + nicotinate in the intracellular. Nicotinamide amidohydrolase (EC 3.5.1.19), encoded by MetaCyc_GJER_922_MONOMER.
- H2O + maleamate <-> maleate(2-) + NH4(+) in the intracellular. maleamate amidohydrolase (EC 3.5.1.107), no gene assigned.
- fumarate(2-) <-> maleate(2-) in the intracellular. Maleate cis-trans-isomerase (EC 5.2.1.1), no gene assigned.
- Iminoaspartate + glycerone phosphate <-> 2 H2O + quinolinate(2-) + phosphate in the intracellular. glycerone phosphate:iminosuccinate alkyltransferase (cyclizing) (EC 2.5.1.72), encoded by PST_2796 or MetaCyc_GJER_2791_MONOMER.
- H2O + N-formylmaleamate <-> H(+) + formate + maleamate in the intracellular. N-formylmaleamic acid amidohydrolase (EC 3.5.1.106), no gene assigned.

Genes: PST_2247, PST_1222, MetaCyc_GJER_1222_MONOMER, PST_2796, MetaCyc_GJER_2791_MONOMER, PST_3633, MetaCyc_GJER_3628_MONOMER, PST_1568, PST_4140, PST_3784, MetaCyc_GJER_3779_MONOMER, PST_1831, MetaCyc_GJER_1830_MONOMER, PST_3125, MetaCyc_GJER_3119_MONOMER, MetaCyc_GJER_2242_MONOMER, MetaCyc_GJER_2222_MONOMER, MetaCyc_GJER_4135_MONOMER, PST_2420, PST_0122, PST_0123, PST_0124, PST_2647, MetaCyc_GJER_2416_MONOMER, MetaCyc_GJER_122_MONOMER, MetaCyc_GJER_123_MONOMER, MetaCyc_GJER_124_MONOMER, MetaCyc_GJER_2642_MONOMER, MetaCyc_GJER_922_MONOMER